Alanine, aspartate and glutamate metabolism in Bifidobacterium bifidum (strain S17)
Subsystem of Path2Models BMID000000140442, a genome-scale metabolic model of Bifidobacterium bifidum (strain S17). It holds 25 reactions and 44 genes.
The model assigns no subsystems; reactions are grouped by the KEGG pathway of their KEGG reaction, so a group may be only a fragment of its pathway. Arrows are two-way because the pipeline did not curate directions.

1. 5-phosphoribosylamine:diphosphate phospho-alpha-D-ribosyltransferase (glutamate-amidating), EC 2.4.2.14
   H2O + L-glutamine zwitterion + 5-phosphoribosyl diphosphate ⇌ diphosphate(3-) + 5-phosphonato-D-ribosylaminium(1-) + L-glutamate  (intracellular)
   Genes: BBIF_1268 or MetaCyc_GH1R_1304_MONOMER

2. hydrogen-carbonate:L-glutamine amido-ligase (ADP-forming, carbamate-phosphorylating), EC 6.3.5.5
   H2O + 2 ATP + L-glutamine zwitterion + bicarbonate ⇌ 2 H(+) + carbamoyl phosphate(2-) + 2 ADP + L-glutamate + phosphate  (intracellular)
   Genes: BBIF_1244 or BBIF_1245 or MetaCyc_GH1R_1279_MONOMER or MetaCyc_GH1R_1280_MONOMER

3. carbamoyl-phosphate:L-aspartate carbamoyltransferase, EC 2.1.3.2
   H(+) + N-carbamoyl-L-aspartate(2-) + phosphate ⇌ carbamoyl phosphate(2-) + L-aspartate(1-)  (intracellular)
   Genes: BBIF_0893 or BBIF_0894 or MetaCyc_GH1R_917_MONOMER or MetaCyc_GH1R_918_MONOMER

4. IMP:L-aspartate ligase (GDP-forming), EC 6.3.4.4
   H(+) + IMP(2-) + L-aspartate(1-) + GTP ⇌ 2 H(+) + GDP(2-) + N(6)-(1,2-dicarboxylatoethyl)-AMP(4-) + phosphate  (intracellular)
   Genes: BBIF_0178 or MetaCyc_GH1R_184_MONOMER

5. N6-(1,2-dicarboxyethyl)AMP AMP-lyase (fumarate-forming), EC 4.3.2.2
   AMP + fumarate(2-) ⇌ N(6)-(1,2-dicarboxylatoethyl)-AMP(4-)  (intracellular)
   Genes: BBIF_0661 or MetaCyc_GH1R_681_MONOMER

6. aspartate racemase, EC 5.1.1.13
   D-aspartate(1-) ⇌ L-aspartate(1-)  (intracellular)
   Genes: BBIF_0601 or MetaCyc_GH1R_621_MONOMER

7. L-Aspartic acid:oxygen oxidoreductase (deaminating), EC 1.4.3.15, 1.4.3.16, 1.4.3.2
   H2O + dioxygen + L-aspartate(1-) ⇌ NH4(+) + hydrogen peroxide + oxaloacetate  (intracellular)
   Genes: BBIF_0624

8. L-Aspartate ammonia-lyase, EC 3.5.1.38, 4.3.1.1
   NH4(+) + fumarate(2-) ⇌ L-aspartate(1-)  (intracellular)
   Genes: BBIF_1214 or MetaCyc_GH1R_1249_MONOMER

9. L-Aspartate:2-oxoglutarate aminotransferase, EC 2.6.1.1
   oxaloacetate + L-glutamate ⇌ 2-oxoglutarate + L-aspartate(1-)  (intracellular)
   Genes: BBIF_0311 or BBIF_0870 or MetaCyc_GH1R_323_MONOMER or MetaCyc_GH1R_487_MONOMER or MetaCyc_GH1R_1208_MONOMER or MetaCyc_GH1R_1663_MONOMER

10. L-Alanine:2-oxoglutarate aminotransferase, EC 2.6.1.2
   pyruvate + L-glutamate ⇌ 2-oxoglutarate + L-alanine zwitterion  (intracellular)
   Genes: BBIF_0870 or BBIF_0311

11. L-Glutamate:NADP+ oxidoreductase (transaminating), EC 1.4.1.13
   H(+) + 2-oxoglutarate + L-glutamine zwitterion + NADPH ⇌ NADP(+) + 2 L-glutamate  (intracellular)
   Genes: BBIF_0872 or BBIF_0873 or BBIF_0019 or BBIF_0311 or MetaCyc_GH1R_896_MONOMER or MetaCyc_GH1R_897_MONOMER

12. L-glutamate:NAD+ oxidoreductase (transaminating), EC 1.4.1.14
   H(+) + NADH(2-) + 2-oxoglutarate + L-glutamine zwitterion ⇌ NAD(+) + 2 L-glutamate  (intracellular)
   Genes: BBIF_0872 or BBIF_0873 or BBIF_0019 or BBIF_0311

13. L-Glutamate:NADP+ oxidoreductase (deaminating), EC 1.4.1.13, 1.4.1.2, 1.4.1.3, 1.4.1.4
   H2O + NADP(+) + L-glutamate ⇌ H(+) + NH4(+) + 2-oxoglutarate + NADPH  (intracellular)
   Genes: BBIF_0019 or BBIF_0311 or BBIF_0872 or BBIF_0873 or MetaCyc_GH1R_20_MONOMER or MetaCyc_GH1R_896_MONOMER or MetaCyc_GH1R_897_MONOMER

14. L-glutamate:NAD+ oxidoreductase (deaminating), EC 1.4.1.2, 1.4.1.3, 1.4.1.4
   H2O + NAD(+) + L-glutamate ⇌ H(+) + NADH(2-) + NH4(+) + 2-oxoglutarate  (intracellular)
   Genes: BBIF_0019 or BBIF_0311 or BBIF_0872 or BBIF_0873

15. L-Alanine:NAD+ oxidoreductase (deaminating), EC 1.4.1.1
   H2O + L-alanine zwitterion + NAD(+) ⇌ H(+) + NADH(2-) + NH4(+) + pyruvate  (intracellular)
   Genes: BBIF_0870

16. L-Glutamate:ammonia ligase (ADP-forming), EC 6.3.1.2
   H(+) + L-glutamine zwitterion + ADP + phosphate ⇌ NH4(+) + ATP + L-glutamate  (intracellular)
   Genes: BBIF_0556 or BBIF_0719 or MetaCyc_GH1R_576_MONOMER or MetaCyc_GH1R_739_MONOMER

17. L-glutamine:D-fructose-6-phosphate isomerase (deaminating), EC 2.6.1.16
   L-glutamine zwitterion + beta-D-fructofuranose 6-phosphate(2-) ⇌ 2-ammonio-2-deoxy-D-glucopyranose 6-phosphate(1-) + L-glutamate  (intracellular)
   Genes: BBIF_0818 or BBIF_0590 or BBIF_1748 or MetaCyc_GH1R_841_MONOMER

18. L-Glutamine amidohydrolase, EC 1.4.1.13, 1.4.7.1, 3.5.1.2, 3.5.1.38, 4.3.3.6, 6.3.5.4, 6.3.5.5
   H2O + L-glutamine zwitterion ⇌ NH4(+) + L-glutamate  (intracellular)
   Genes: BBIF_0556 or BBIF_0719 or MetaCyc_GH1R_896_MONOMER or MetaCyc_GH1R_897_MONOMER or MetaCyc_GH1R_1279_MONOMER or MetaCyc_GH1R_1280_MONOMER

19. L-aspartate:L-glutamine amido-ligase (AMP-forming), EC 6.3.5.4
   H2O + ATP + L-glutamine zwitterion + L-aspartate(1-) ⇌ H(+) + diphosphate(3-) + AMP + L-asparagine zwitterion + L-glutamate  (intracellular)
   Genes: BBIF_0872 or BBIF_0873

20. L-Asparagine amidohydrolase, EC 3.5.1.1, 3.5.1.38, 3.5.5.4
   NH4(+) + L-aspartate(1-) ⇌ L-asparagine zwitterion + H2O  (intracellular)
   Genes: MetaCyc_GH1R_1189_MONOMER

21. L-Citrulline:L-aspartate ligase (AMP-forming), EC 6.3.4.5
   H(+) + diphosphate(3-) + AMP + (N(omega)-L-arginino)succinate(1-) ⇌ L-citrulline zwitterion + ATP + L-aspartate(1-)  (intracellular)
   Genes: BBIF_1097 or MetaCyc_GH1R_1130_MONOMER

22. L-alanine:oxaloacetate aminotransferase, EC 2.6.1.12
   pyruvate + L-aspartate(1-) ⇌ L-alanine zwitterion + oxaloacetate  (intracellular)
   Genes: BBIF_0870

23. L-Alanine:glyoxylate aminotransferase, EC 2.6.1.44
   pyruvate + glycine ⇌ L-alanine zwitterion + glyoxylate  (intracellular)
   Genes: BBIF_0870

24. Carbon-dioxide:ammonia ligase (ADP-forming,carbamate-phosphorylating), EC 6.3.4.16
   3 H(+) + carbamoyl phosphate(2-) + 2 ADP + phosphate ⇌ CO(2) + NH4(+) + H2O + 2 ATP  (intracellular)
   Genes: MetaCyc_GH1R_1279_MONOMER or MetaCyc_GH1R_1280_MONOMER

25. 2-(Nomega-L-arginino)succinate arginine-lyase (fumarate-forming), EC 4.3.2.1
   L-argininium(1+) + fumarate(2-) ⇌ (N(omega)-L-arginino)succinate(1-)  (intracellular)
   Genes: BBIF_1089 or MetaCyc_GH1R_1122_MONOMER